Shigella_3 (cgj-tang/MAMBO_MCMC_run): Pyrimidine metabolism
Organism: Shigella sonnei Ss046
64 reactions and 50 genes.
The model file names no subsystems; reactions are grouped by the subsystem or pathway that their identifiers have in BiGG, VMH, KEGG or MetaCyc, so a group may be only a fragment of its pathway.

1. ATP:CMP phosphotransferase, EC 2.7.4.14, 2.7.4.25
   ATP + CMP + H+ <-> ADP + CDP  (cytosol_0)
   Genes: fig|300269.12.peg.1069

2. 2'-Deoxycytidine diphosphate:oxidized-thioredoxin 2'-oxidoreductase, EC 1.17.4.1
   CDP + trdrd -> H2O + dCDP + trdox  (cytosol_0)
   Genes: (fig|300269.12.peg.2756) or ((fig|300269.12.peg.3368) and ((fig|300269.12.peg.3367) or (fig|300269.12.peg.3366)) and (fig|300269.12.peg.3369)) or (fig|300269.12.peg.2755)

3. ATP dCDP phosphotransferase, EC 2.7.4.6
   ATP + dCDP <-> ADP + dCTP  (cytosol_0)
   Genes: fig|300269.12.peg.3117

4. dCTP:cytidine 5'-phosphotransferase, EC 2.7.1.48
   dCTP + Cytidine <-> CMP + H+ + dCDP  (cytosol_0)
   Genes: (fig|300269.12.peg.2550) or (fig|300269.12.peg.3532)

5. ATP dCMP phosphotransferase, EC 2.7.4.14, 2.7.4.25
   ATP + H+ + dCMP <-> ADP + dCDP  (cytosol_0)
   Genes: fig|300269.12.peg.1069

6. dCTP:uridine 5'-phosphotransferase, EC 2.7.1.48
   Uridine + dCTP <-> H+ + UMP + dCDP  (cytosol_0)
   Genes: (fig|300269.12.peg.2550) or (fig|300269.12.peg.3532)

7. dATP:uridine 5'-phosphotransferase, EC 2.7.1.48
   dATP + Uridine <-> H+ + UMP + dADP  (cytosol_0)
   Genes: (fig|300269.12.peg.2550) or (fig|300269.12.peg.3532)

8. dTTP:uridine 5'-phosphotransferase, EC 2.7.1.48
   Uridine + TTP <-> H+ + UMP + dTDP  (cytosol_0)
   Genes: (fig|300269.12.peg.2550) or (fig|300269.12.peg.3532)

9. Uridine 5'-monophosphate phosphohydrolase, EC 3.1.3.5
   H2O + UMP -> Phosphate + Uridine  (cytosol_0)
   Genes: (fig|300269.12.peg.5509) or (fig|300269.12.peg.5571) or (fig|300269.12.peg.538)

10. UTP:uridine 5'-phosphotransferase, EC 2.7.1.48
   UTP + Uridine <-> UDP + H+ + UMP  (cytosol_0)
   Genes: (fig|300269.12.peg.2550) or (fig|300269.12.peg.3532)

11. dGTP:uridine 5'-phosphotransferase, EC 2.7.1.48
   dGTP + Uridine <-> H+ + UMP + dGDP  (cytosol_0)
   Genes: (fig|300269.12.peg.2550) or (fig|300269.12.peg.3532)

12. GTP:uridine 5'-phosphotransferase, EC 2.7.1.48
   GTP + Uridine <-> GDP + H+ + UMP  (cytosol_0)
   Genes: (fig|300269.12.peg.2550) or (fig|300269.12.peg.3532)

13. ATP UMP phosphotransferase, EC 2.7.4.14, 2.7.4.22, 2.7.4.4
   ATP + H+ + UMP <-> ADP + UDP  (cytosol_0)
   Genes: (fig|300269.12.peg.529) or (fig|300269.12.peg.4461)

14. ATP:uridine 5'-phosphotransferase, EC 2.7.1.48
   ATP + Uridine <-> ADP + H+ + UMP  (cytosol_0)
   Genes: (fig|300269.12.peg.2550) or (fig|300269.12.peg.3532)

15. dUTP:uridine 5'-phosphotransferase, EC 2.7.1.48
   Uridine + dUTP <-> H+ + UMP + dUDP  (cytosol_0)
   Genes: (fig|300269.12.peg.2550) or (fig|300269.12.peg.3532)

16. ITP:uridine 5'-phosphotransferase, EC 2.7.1.48
   ITP + Uridine <-> H+ + IDP + UMP  (cytosol_0)
   Genes: (fig|300269.12.peg.2550) or (fig|300269.12.peg.3532)

17. ITP:cytidine 5'-phosphotransferase, EC 2.7.1.48
   ITP + Cytidine <-> CMP + H+ + IDP  (cytosol_0)
   Genes: (fig|300269.12.peg.1069) or (fig|300269.12.peg.3532)

18. dUTP:cytidine 5'-phosphotransferase, EC 2.7.1.48
   dUTP + Cytidine <-> CMP + H+ + dUDP  (cytosol_0)
   Genes: (fig|300269.12.peg.2550) or (fig|300269.12.peg.3532)

19. ATP dUDP phosphotransferase, EC 2.7.4.6
   ATP + dUDP <-> ADP + dUTP  (cytosol_0)
   Genes: fig|300269.12.peg.3117

20. dUTP nucleotidohydrolase, EC 3.6.1.19, 3.6.1.23
   H2O + dUTP -> PPi + 2 H+ + dUMP  (cytosol_0)
   Genes: (fig|300269.12.peg.4470) or (fig|300269.12.peg.3794)

21. ATP:deoxyuridine 5'-phosphotransferase, EC 2.7.1.21
   ATP + Deoxyuridine <-> ADP + H+ + dUMP  (cytosol_0)
   Genes: fig|300269.12.peg.2351

22. dCTP aminohydrolase (dUMP-forming), EC 3.5.4.30
   2 H2O + dCTP <-> PPi + NH3 + H+ + dUMP  (cytosol_0)
   Genes: fig|300269.12.peg.2644

23. ATP dUMP phosphotransferase, EC 2.7.4.4, 2.7.4.9
   ATP + H+ + dUMP <-> ADP + dUDP  (cytosol_0)
   Genes: fig|300269.12.peg.4461

24. 2 Deoxyuridine 5 monophosphate phosphohydrolase, EC 3.1.3.5
   H2O + dUMP -> Phosphate + Deoxyuridine  (cytosol_0)
   Genes: ((fig|300269.12.peg.5571) or (fig|300269.12.peg.5509) or (fig|300269.12.peg.538)) or (fig|300269.12.peg.3449)

25. deoxyuridine:orthophosphate 2-deoxy-D-ribosyltransferase, EC 2.4.2.1, 2.4.2.23, 2.4.2.3
   Phosphate + Deoxyuridine <-> Uracil + deoxyribose-1-phosphate  (cytosol_0)
   Genes: fig|300269.12.peg.5380

26. uracil hydro lyase adding D ribose 5 phosphatepseudouridine 5 phosphate forming, EC 3.2.-.-, 4.2.1.70
   Uracil + ribose-5-phosphate -> H2O + Pseudouridine 5'-phosphate  (cytosol_0)
   Genes: ((fig|300269.12.peg.2858) and (fig|300269.12.peg.3940)) or ((fig|300269.12.peg.1308) and (fig|300269.12.peg.1359) and (fig|300269.12.peg.2692) and (fig|300269.12.peg.3258) and (fig|300269.12.peg.78) and (fig|300269.12.peg.2263))

27. UMP diphosphate phospho alpha D ribosyltransferase, EC 2.4.2.9
   Uracil + PRPP -> PPi + H+ + UMP  (cytosol_0)
   Genes: (fig|300269.12.peg.3094) and unknown gene

28. Uridine phosphate alpha D ribosyltransferase, EC 2.4.2.2, 2.4.2.3
   Phosphate + Uridine <-> Uracil + Ribose 1-phosphate  (cytosol_0)
   Genes: fig|300269.12.peg.4759

29. thymidine phosphate deoxy alpha D ribosyltransferase, EC 2.4.2.2, 2.4.2.4
   Phosphate + Thymidine <-> Thymine + deoxyribose-1-phosphate  (cytosol_0)
   Genes: fig|300269.12.peg.5378

30. 5,10-Methylenetetrahydrofolate:dUMP C-methyltransferase, EC 2.1.1.45
   5-10-Methylenetetrahydrofolate + dUMP -> dTMP + Dihydrofolate  (cytosol_0)
   Genes: fig|300269.12.peg.3553

31. Thymidylate 5'-phosphohydrolase, EC 3.1.3.35, 3.1.3.5
   H2O + dTMP -> Phosphate + Thymidine  (cytosol_0)
   Genes: (fig|300269.12.peg.538) or (fig|300269.12.peg.5509) or (fig|300269.12.peg.5571)

32. ATP:thymidine 5'-phosphotransferase, EC 2.7.1.21
   ATP + Thymidine <-> ADP + H+ + dTMP  (cytosol_0)
   Genes: fig|300269.12.peg.2351

33. ATP:dTMP phosphotransferase, EC 2.7.4.12, 2.7.4.13, 2.7.4.9
   ATP + H+ + dTMP <-> ADP + dTDP  (cytosol_0)
   Genes: fig|300269.12.peg.1321

34. dTTP:cytidine 5'-phosphotransferase, EC 2.7.1.48
   TTP + Cytidine <-> CMP + H+ + dTDP  (cytosol_0)
   Genes: (fig|300269.12.peg.2550) or (fig|300269.12.peg.3532)

35. ATP dTDP phosphotransferase, EC 2.7.4.6
   ATP + dTDP <-> ADP + TTP  (cytosol_0)
   Genes: fig|300269.12.peg.3117

36. dGTP:cytidine 5'-phosphotransferase, EC 2.7.1.48
   dGTP + Cytidine <-> CMP + H+ + dGDP  (cytosol_0)
   Genes: (fig|300269.12.peg.2550) or (fig|300269.12.peg.3532)

37. dATP:cytidine 5'-phosphotransferase, EC 2.7.1.48
   dATP + Cytidine <-> CMP + H+ + dADP  (cytosol_0)
   Genes: (fig|300269.12.peg.2550) or (fig|300269.12.peg.3532)

38. dCTP aminohydrolase, EC 3.5.4.13
   H2O + H+ + dCTP -> NH3 + dUTP  (cytosol_0)
   Genes: fig|300269.12.peg.2549

39. NADPH oxidized thioredoxin oxidoreductase, EC 1.6.4.5, 1.8.1.9
   NADPH + H+ + trdox <-> NADP + trdrd  (cytosol_0)
   Genes: fig|300269.12.peg.1038

40. 2 Deoxyuridine 5 triphosphate oxydized thioredoxin 2 oxidoreductase, EC 1.17.4.2
   CTP + trdrd -> H2O + dCTP + trdox  (cytosol_0)
   Genes: fig|300269.12.peg.5236

41. 2 Deoxyuridine 5 triphosphate oxydized thioredoxin 2 oxidoreductase, EC 1.17.4.2
   UTP + trdrd -> H2O + dUTP + trdox  (cytosol_0)
   Genes: fig|300269.12.peg.5236

42. 2 Deoxyuridine 5 diphosphate oxidized thioredoxin 2 oxidoreductase, EC 1.17.4.1
   UDP + trdrd -> H2O + dUDP + trdox  (cytosol_0)
   Genes: (fig|300269.12.peg.2756) or ((fig|300269.12.peg.3368) and ((fig|300269.12.peg.3366) or (fig|300269.12.peg.3367)) and (fig|300269.12.peg.3369)) or (fig|300269.12.peg.2755)

43. ATP CDP phosphotransferase, EC 2.7.4.6
   ATP + CDP <-> ADP + CTP  (cytosol_0)
   Genes: fig|300269.12.peg.3117

44. UTP:ammonia ligase(ADP-forming), EC 6.3.4.2
   ATP + NH3 + UTP <-> ADP + Phosphate + CTP + 2 H+  (cytosol_0)
   Genes: (fig|300269.12.peg.3507) or (fig|300269.12.peg.3947)

45. CTP aminohydrolase, EC 3.5.4.13
   H2O + CTP + H+ -> NH3 + UTP  (cytosol_0)
   Genes: fig|300269.12.peg.2549

46. UTP L glutamine amido ligase ADP forming, EC 6.3.4.2
   H2O + ATP + L-Glutamine + UTP -> ADP + Phosphate + L-Glutamate + CTP + 2 H+  (cytosol_0)
   Genes: (fig|300269.12.peg.3507) or (fig|300269.12.peg.3947)

47. UTP:cytidine 5'-phosphotransferase, EC 2.7.1.48
   UTP + Cytidine <-> UDP + CMP + H+  (cytosol_0)
   Genes: (fig|300269.12.peg.2550) or (fig|300269.12.peg.3532)

48. ATP UDP phosphotransferase, EC 2.7.4.6
   ATP + UDP <-> ADP + UTP  (cytosol_0)
   Genes: fig|300269.12.peg.3117

49. 2'-Deoxycytidine 5'-monophosphate phosphohydrolase, EC 3.1.3.-, 3.1.3.5
   H2O + dCMP -> Phosphate + Deoxycytidine  (cytosol_0)
   Genes: (fig|300269.12.peg.538) or (fig|300269.12.peg.5571) or (fig|300269.12.peg.5509)

50. Deoxycytidine aminohydrolase, EC 3.5.4.14, 3.5.4.5
   H2O + H+ + Deoxycytidine -> NH3 + Deoxyuridine  (cytosol_0)
   Genes: (fig|300269.12.peg.2644) or (fig|300269.12.peg.561)

51. UDP glucose glucophosphohydrolase, EC 3.6.1.45, 3.6.1.8, 3.6.1.9
   H2O + UDP-glucose -> 2 H+ + Glucose-1-phosphate + UMP  (cytosol_0)
   Genes: (fig|300269.12.peg.5571) or (fig|300269.12.peg.5509) or (fig|300269.12.peg.538)

52. Orotidine 5 phosphate diphosphate phospho alpha D ribosyl transferase, EC 2.4.2.10
   PRPP + Orotate -> PPi + H+ + Orotidylic acid  (cytosol_0)
   Genes: (fig|300269.12.peg.4468) or (fig|300269.12.peg.2852)

53. orotidine 5 phosphate carboxy lyase UMP forming, EC 4.1.1.23
   H+ + Orotidylic acid -> CO2 + UMP  (cytosol_0)
   Genes: fig|300269.12.peg.2244

54. (S)-Dihydroorotate amidohydrolase, EC 3.5.2.3
   H2O + S-Dihydroorotate <-> H+ + N-Carbamoyl-L-aspartate  (cytosol_0)
   Genes: fig|300269.12.peg.1283

55. 2',3'-Cyclic CMP 3'-nucleotidohydrolase, EC 3.1.4.16
   H2O + 2',3'-Cyclic CMP -> H+ + 3'-CMP  (cytosol_0)
   Genes: fig|300269.12.peg.5213

56. Cytidine-5'-monophosphate phosphohydrolase, EC 3.1.3.5, 3.1.3.91
   H2O + CMP -> Phosphate + Cytidine  (cytosol_0)
   Genes: (fig|300269.12.peg.538) or (fig|300269.12.peg.5509) or (fig|300269.12.peg.5571)

57. GTP:cytidine 5'-phosphotransferase, EC 2.7.1.-, 2.7.1.48
   GTP + Cytidine <-> GDP + CMP + H+  (cytosol_0)
   Genes: (fig|300269.12.peg.2550) or (fig|300269.12.peg.3532)

58. ATP:cytidine 5'-phosphotransferase, EC 2.7.1.-, 2.7.1.213, 2.7.1.48
   ATP + Cytidine <-> ADP + CMP + H+  (cytosol_0)
   Genes: (fig|300269.12.peg.2550) or (fig|300269.12.peg.3532)

59. Cytidine aminohydrolase, EC 3.5.4.5
   H2O + H+ + Cytidine -> NH3 + Uridine  (cytosol_0)
   Genes: (fig|300269.12.peg.2644) or (fig|300269.12.peg.561)

60. 2',3'-Cyclic UMP 3'-nucleotidohydrolase, EC 3.1.4.16
   H2O + 2',3'-Cyclic UMP -> H+ + 3'-UMP  (cytosol_0)
   Genes: fig|300269.12.peg.5213

61. hydrogen carbonate L glutamine amido ligase ADP forming carbamate phosphorylating, EC 6.3.5.5
   H2O + 2 ATP + L-Glutamine + H2CO3 -> 2 ADP + Phosphate + L-Glutamate + 2 H+ + Carbamoylphosphate  (cytosol_0)
   Genes: (fig|300269.12.peg.45) and (fig|300269.12.peg.46)

62. Carbamoyl-phosphate:L-aspartate carbamoyltransferase, EC 2.1.3.2
   L-Aspartate + Carbamoylphosphate -> Phosphate + H+ + N-Carbamoyl-L-aspartate  (cytosol_0)
   Genes: (fig|300269.12.peg.5246) or (fig|300269.12.peg.5245)

63. 5,6-Dihydrouracil amidohydrolase, EC 3.5.2.2
   H2O + Hydrouracil -> H+ + 3-Ureidopropanoate  (cytosol_0)
   Genes: fig|300269.12.peg.5146

64. 5,6-Dihydrothymine amidohydrolase, EC 3.5.2.2
   H2O + Dihydrothymine -> H+ + 3-Ureidoisobutyrate  (cytosol_0)
   Genes: fig|300269.12.peg.5146

Genes: fig|300269.12.peg.1069, fig|300269.12.peg.3117, fig|300269.12.peg.2550, fig|300269.12.peg.3532, fig|300269.12.peg.538, fig|300269.12.peg.5571, fig|300269.12.peg.5509, fig|300269.12.peg.5236, fig|300269.12.peg.2244, fig|300269.12.peg.4468, fig|300269.12.peg.2852, fig|300269.12.peg.1283, fig|300269.12.peg.5213, fig|300269.12.peg.5378, fig|300269.12.peg.2351, fig|300269.12.peg.2858, fig|300269.12.peg.3940, fig|300269.12.peg.1308, fig|300269.12.peg.1359, fig|300269.12.peg.2692, fig|300269.12.peg.3258, fig|300269.12.peg.78, fig|300269.12.peg.2263, fig|300269.12.peg.3094, fig|300269.12.peg.3507, fig|300269.12.peg.3947, fig|300269.12.peg.5246, fig|300269.12.peg.5245, fig|300269.12.peg.2549, fig|300269.12.peg.45, fig|300269.12.peg.46, fig|300269.12.peg.2644, fig|300269.12.peg.4759, fig|300269.12.peg.4461, fig|300269.12.peg.561, fig|300269.12.peg.5146, fig|300269.12.peg.2756, fig|300269.12.peg.3368, fig|300269.12.peg.3367, fig|300269.12.peg.3366, fig|300269.12.peg.3369, fig|300269.12.peg.2755, fig|300269.12.peg.3449, fig|300269.12.peg.529, fig|300269.12.peg.5380, fig|300269.12.peg.4470, fig|300269.12.peg.3794, fig|300269.12.peg.1321, fig|300269.12.peg.1038, fig|300269.12.peg.3553